Reactions with no subsystem in Saccharomyces cerevisiae S288C (part 2 of 5)
Subsystem of ecYeast7_proteomics (DD-DeCaF/model), a genome-scale metabolic model of Saccharomyces cerevisiae S288C. It holds 1303 reactions and 10 genes.

260. r_0851_REVNo1
   2.31481e-07 prot_P53090 + keto-phenylpyruvate + L-glutamate → 2-oxoglutarate + L-phenylalanine  (cytoplasm)

261. r_2117No1
   9.81547e-07 prot_P38840 + L-phenylalanine + pyruvate → keto-phenylpyruvate + L-alanine  (cytoplasm)

262. r_2118No1
   9.81547e-07 prot_P38840 + keto-phenylpyruvate + L-tryptophan → indole-3-pyruvate + L-phenylalanine  (cytoplasm)

263. r_2117_REVNo1
   1.80375e-07 prot_P38840 + keto-phenylpyruvate + L-alanine → L-phenylalanine + pyruvate  (cytoplasm)

264. r_2119_REVNo1
   1.9984e-06 prot_P38840 + L-tyrosine + pyruvate → 3-(4-hydroxyphenyl)pyruvate + L-alanine  (cytoplasm)

265. r_2112_REVNo1
   1.80375e-07 prot_P47039 + L-alanine + kynurenic acid → L-kynurenine + pyruvate  (cytoplasm)

266. r_0670No1
   1.73611e-05 prot_Q05979 + H2O + L-kynurenine → anthranilate + H+ + L-alanine  (cytoplasm)

267. r_0671No1
   0.000136836 prot_P38169 + H+ + L-kynurenine + NADPH + oxygen → 3-hydroxy-L-kynurenine + H2O + NADP(+)  (cytoplasm)

268. r_0045No1
   7.93651e-05 prot_Q05979 + 3-hydroxy-L-kynurenine + H2O → 3-hydroxyanthranilate + L-alanine  (cytoplasm)

269. r_0917No1
   3.45495e-07 prot_P42941 + 3-phospho-serine + H2O → L-serine + phosphate  (cytoplasm)

270. r_0689No1
   9.67867e-07 prot_P25379 + L-serine → ammonium + pyruvate  (cytoplasm)

271. r_1055No1
   5.76183e-06 prot_P00931 + 1-C-(indol-3-yl)glycerol 3-phosphate + L-serine → glyceraldehyde 3-phosphate + H2O + L-tryptophan  (cytoplasm)

272. arm_r_0486
   glyceraldehyde 3-phosphate + NAD + phosphate → pmet_r_0486  (cytoplasm)

273. r_0486No1
   pmet_r_0486 + 1.12461e-05 prot_P00359 → 1,3-bisphospho-D-glycerate + H+ + NADH  (cytoplasm)

274. r_0892No1
   5.17566e-07 prot_P00560 + 1,3-bisphospho-D-glycerate + ADP → 3-phosphoglycerate + ATP  (cytoplasm)

275. arm_r_0891
   3-phosphoglycerate + NAD → pmet_r_0891  (cytoplasm)

276. r_0891No1
   pmet_r_0891 + 9.82589e-08 prot_P40054 → 3-phospho-hydroxypyruvate + H+ + NADH  (cytoplasm)

277. r_0891No2
   pmet_r_0891 + 9.82589e-08 prot_P40510 → 3-phospho-hydroxypyruvate + H+ + NADH  (cytoplasm)

278. r_0892_REVNo1
   5.17566e-07 prot_P00560 + 3-phosphoglycerate + ATP → 1,3-bisphospho-D-glycerate + ADP  (cytoplasm)

279. arm_r_0486_REV
   1,3-bisphospho-D-glycerate + H+ + NADH → pmet_r_0486_REV  (cytoplasm)

280. r_0486_REVNo1
   pmet_r_0486_REV + 1.12461e-05 prot_P00359 → glyceraldehyde 3-phosphate + NAD + phosphate  (cytoplasm)

281. r_1048No1
   7.80275e-06 prot_P15019 + glyceraldehyde 3-phosphate + sedoheptulose 7-phosphate → D-erythrose 4-phosphate + D-fructose 6-phosphate  (cytoplasm)

282. arm_r_1050
   D-erythrose 4-phosphate + D-xylulose 5-phosphate → pmet_r_1050  (cytoplasm)

283. r_1050No1
   pmet_r_1050 + 4.02576e-06 prot_P33315 → D-fructose 6-phosphate + glyceraldehyde 3-phosphate  (cytoplasm)

284. arm_r_0090
   ATP + D-fructose 6-phosphate → pmet_r_0090  (cytoplasm)

285. r_0090No1
   pmet_r_0090 + 5.24109e-06 prot_P40433 → ADP + beta-D-fructose 2,6-bisphosphate + H+  (cytoplasm)

286. r_0448No1
   0.00277778 prot_P32604 + beta-D-fructose 2,6-bisphosphate + H2O → D-fructose 6-phosphate + phosphate  (cytoplasm)

287. r_0477No1
   7.82473e-06 prot_P14742 + D-fructose 6-phosphate + L-glutamine → alpha-D-glucosamine 6-phosphate + L-glutamate  (cytoplasm)

288. glucosamine-6-phosphate deaminase
   alpha-D-glucosamine 6-phosphate + H2O → ammonium + D-fructose 6-phosphate  (cytoplasm)

289. r_0886No1
   7.78089e-07 prot_P16862 + 7.78089e-07 prot_Q3E786 + ATP + D-fructose 6-phosphate → ADP + D-fructose 1,6-bisphosphate + H+  (cytoplasm)

290. r_0449No1
   3.98533e-06 prot_P09201 + D-fructose 1,6-bisphosphate + H2O → D-fructose 6-phosphate + phosphate  (cytoplasm)

291. r_0467_REVNo1
   4.2735e-07 prot_Q3E820 + D-fructose 6-phosphate → D-glucose 6-phosphate  (cytoplasm)

292. r_0467No1
   1.00462e-07 prot_Q3E820 + D-glucose 6-phosphate → D-fructose 6-phosphate  (cytoplasm)

293. r_0723_REVNo1
   1.97006e-06 prot_P29952 + D-fructose 6-phosphate → D-mannose 6-phosphate  (cytoplasm)

294. r_0723No1
   1.38889e-05 prot_P29952 + D-mannose 6-phosphate → D-fructose 6-phosphate  (cytoplasm)

295. r_1048_REVNo1
   7.80275e-06 prot_P15019 + D-erythrose 4-phosphate + D-fructose 6-phosphate → glyceraldehyde 3-phosphate + sedoheptulose 7-phosphate  (cytoplasm)

296. arm_r_1049_REV
   glyceraldehyde 3-phosphate + sedoheptulose 7-phosphate → pmet_r_1049_REV  (cytoplasm)

297. r_1049_REVNo1
   pmet_r_1049_REV + 4.02576e-06 prot_P33315 → D-xylulose 5-phosphate + ribose-5-phosphate  (cytoplasm)

298. arm_r_1049
   D-xylulose 5-phosphate + ribose-5-phosphate → pmet_r_1049  (cytoplasm)

299. r_1049No1
   pmet_r_1049 + 4.02576e-06 prot_P33315 → glyceraldehyde 3-phosphate + sedoheptulose 7-phosphate  (cytoplasm)

300. arm_r_1050_REV
   D-fructose 6-phosphate + glyceraldehyde 3-phosphate → pmet_r_1050_REV  (cytoplasm)

301. r_1050_REVNo1
   pmet_r_1050_REV + 4.02576e-06 prot_P33315 → D-erythrose 4-phosphate + D-xylulose 5-phosphate  (cytoplasm)

302. r_0984_REVNo1
   2.44738e-06 prot_P46969 + D-xylulose 5-phosphate → D-ribulose 5-phosphate  (cytoplasm)

303. r_0982No1
   2.89352e-05 prot_Q12189 + D-ribulose 5-phosphate → ribose-5-phosphate  (cytoplasm)

304. arm_r_1095
   ribose-5-phosphate + uracil → pmet_r_1095  (cytoplasm)

305. r_1095No1
   pmet_r_1095 + 7.69468e-07 prot_P31115 → H2O + pseudouridine 5'-phosphate  (cytoplasm)

306. arm_r_1095_REV
   H2O + pseudouridine 5'-phosphate → pmet_r_1095_REV  (cytoplasm)

307. r_1095_REVNo1
   pmet_r_1095_REV + 7.69468e-07 prot_P31115 → ribose-5-phosphate + uracil  (cytoplasm)

308. arm_r_0907_REV
   ribose-5-phosphate → pmet_r_0907_REV  (cytoplasm)

309. r_0907_REVNo1
   pmet_r_0907_REV + 1.29199e-06 prot_P33401 → alpha-D-ribose 1-phosphate  (cytoplasm)

310. r_0949_REVNo1
   1.75809e-06 prot_Q05788 + alpha-D-ribose 1-phosphate + guanine → guanosine + phosphate  (cytoplasm)

311. r_0951_REVNo1
   2.18723e-06 prot_Q05788 + alpha-D-ribose 1-phosphate + hypoxanthine → inosine + phosphate  (cytoplasm)

312. insosine kinase
   ATP + inosine → ADP + H+ + IMP  (cytoplasm)

313. arm_r_0570_REV
   H2O + IMP → pmet_r_0570_REV  (cytoplasm)

314. r_0570_REVNo1
   pmet_r_0570_REV + 3.22997e-05 prot_P54113 → phosphoribosyl-formamido-carboxamide  (cytoplasm)

315. arm_r_0570
   phosphoribosyl-formamido-carboxamide → pmet_r_0570  (cytoplasm)

316. r_0570No1
   pmet_r_0570 + 3.22997e-05 prot_P54113 → H2O + IMP  (cytoplasm)

317. r_0570No2
   pmet_r_0570 + 3.22997e-05 prot_P38009 → H2O + IMP  (cytoplasm)

318. arm_r_0912_REV
   phosphoribosyl-formamido-carboxamide + THF → pmet_r_0912_REV  (cytoplasm)

319. r_0912_REVNo1
   pmet_r_0912_REV + 3.22997e-05 prot_P54113 → 10-formyl-THF + AICAR  (cytoplasm)

320. r_0499No1
   6.94444e-06 prot_P04161 + 10-formyl-THF + 5-phospho-ribosyl-glycineamide → 5'-phosphoribosyl-N-formylglycineamide + H+ + THF  (cytoplasm)

321. r_0079No1
   5.59646e-05 prot_P38972 [lipid particle] + 5'-phosphoribosyl-N-formylglycineamide [cytoplasm] + ATP [cytoplasm] + H2O [cytoplasm] + L-glutamine [cytoplasm] → 5'-phosphoribosyl-N-formylglycineamidine [cytoplasm] + ADP [cytoplasm] + H+ [cytoplasm] + L-glutamate [cytoplasm] + phosphate [cytoplasm]

322. r_0855No1
   0.000277778 prot_P07244 + 5'-phosphoribosyl-N-formylglycineamidine + ATP → 5'-phosphoribosyl-5-aminoimidazole + ADP + 2 H+ + phosphate  (cytoplasm)

323. 4-amino-5-hydroxymethyl-2-methylpyrimidine synthetase
   5'-phosphoribosyl-5-aminoimidazole + 2 H+ → 4-amino-5-hydroxymethyl-2-methylpyrimidine + glycolaldehyde + phosphate  (cytoplasm)

324. r_0911No1
   3.6075e-06 prot_P21264 + 5'-phosphoribosyl-5-aminoimidazole + ATP + CO2 + H2O → ADP + H+ + phosphate + phosphoribosyl-carboxy-aminoimidazole  (cytoplasm)

325. r_0908No1
   5.05051e-06 prot_P27616 + ATP + L-aspartate + phosphoribosyl-carboxy-aminoimidazole → 5'-phosphoribosyl-4-(N-succinocarboxamide)-5-aminoimidazole + ADP + H+ + phosphate  (cytoplasm)

326. arm_r_0912
   10-formyl-THF + AICAR → pmet_r_0912  (cytoplasm)

327. r_0912No1
   pmet_r_0912 + 3.22997e-05 prot_P54113 → phosphoribosyl-formamido-carboxamide + THF  (cytoplasm)

328. r_0912No2
   pmet_r_0912 + 3.22997e-05 prot_P38009 → phosphoribosyl-formamido-carboxamide + THF  (cytoplasm)

329. r_0912_REVNo2
   pmet_r_0912_REV + 3.22997e-05 prot_P38009 → 10-formyl-THF + AICAR  (cytoplasm)

330. r_0570_REVNo2
   pmet_r_0570_REV + 3.22997e-05 prot_P38009 → phosphoribosyl-formamido-carboxamide  (cytoplasm)

331. r_0951No1
   9.92063e-09 prot_Q05788 + inosine + phosphate → alpha-D-ribose 1-phosphate + hypoxanthine  (cytoplasm)

332. r_0907_REVNo2
   pmet_r_0907_REV + 1.29199e-06 prot_P37012 → alpha-D-ribose 1-phosphate  (cytoplasm)

333. r_0907_REVNo3
   pmet_r_0907_REV + 1.60565e-06 prot_Q03262 → alpha-D-ribose 1-phosphate  (cytoplasm)

334. r_0982_REVNo1
   2.89352e-05 prot_Q12189 + ribose-5-phosphate → D-ribulose 5-phosphate  (cytoplasm)

335. r_0984No1
   2.44738e-06 prot_P46969 + D-ribulose 5-phosphate → D-xylulose 5-phosphate  (cytoplasm)

336. r_1074No1
   4.55373e-05 prot_P18562 + PRPP + uracil → diphosphate + UMP  (cytoplasm)

337. r_1095_REVNo2
   pmet_r_1095_REV + 7.69468e-07 prot_P53167 → ribose-5-phosphate + uracil  (cytoplasm)

338. r_1095_REVNo3
   pmet_r_1095_REV + 0.000356125 prot_P48567 → ribose-5-phosphate + uracil  (cytoplasm)

339. r_1095_REVNo4
   pmet_r_1095_REV + 7.69468e-07 prot_Q12211 → ribose-5-phosphate + uracil  (cytoplasm)

340. r_1095No2
   pmet_r_1095 + 7.69468e-07 prot_P53167 → H2O + pseudouridine 5'-phosphate  (cytoplasm)

341. r_1095No3
   pmet_r_1095 + 0.000356125 prot_P48567 → H2O + pseudouridine 5'-phosphate  (cytoplasm)

342. r_1095No4
   pmet_r_1095 + 7.69468e-07 prot_Q12211 → H2O + pseudouridine 5'-phosphate  (cytoplasm)

343. r_1050_REVNo2
   pmet_r_1050_REV + 4.02576e-06 prot_P23254 → D-erythrose 4-phosphate + D-xylulose 5-phosphate  (cytoplasm)

344. r_1054_REVNo1
   3.20667e-08 prot_P00942 + glyceraldehyde 3-phosphate → dihydroxyacetone phosphate  (cytoplasm)

345. methylglyoxal synthase
   dihydroxyacetone phosphate → methylglyoxal + phosphate  (cytoplasm)

346. arm_r_0688
   H+ + methylglyoxal + NADPH → pmet_r_0688  (cytoplasm)

347. r_0688No1
   pmet_r_0688 + 8.57339e-10 prot_P38715 → (S)-lactaldehyde + NADP(+)  (cytoplasm)

348. lactaldehyde dehydrogenase
   (S)-lactaldehyde + H2O + NAD → (S)-lactate + 2 H+ + NADH  (cytoplasm)

349. r_0688No2
   pmet_r_0688 + 2.45821e-06 prot_Q12068 → (S)-lactaldehyde + NADP(+)  (cytoplasm)

350. arm_r_0491
   dihydroxyacetone phosphate + H+ + NADH → pmet_r_0491  (cytoplasm)

351. r_0491No1
   pmet_r_0491 + 2.45821e-06 prot_Q00055 → glycerol 3-phosphate + NAD  (cytoplasm)

352. arm_r_0489
   glycerol 3-phosphate + H2O → pmet_r_0489  (cytoplasm)

353. r_0489No1
   pmet_r_0489 + 2.48905e-05 prot_P40106 → glycerol + phosphate  (cytoplasm)

354. r_0488No1
   1.66334e-07 prot_P32190 + ATP + glycerol → ADP + glycerol 3-phosphate + H+  (cytoplasm)

355. r_0489No2
   pmet_r_0489 + 2.48905e-05 prot_P41277 → glycerol + phosphate  (cytoplasm)

356. r_0491No2
   pmet_r_0491 + 2.45821e-06 prot_P41911 → glycerol 3-phosphate + NAD  (cytoplasm)

357. r_1054No1
   3.20667e-08 prot_P00942 + dihydroxyacetone phosphate → glyceraldehyde 3-phosphate  (cytoplasm)

358. r_0887No1
   7.78089e-07 prot_P16862 + 7.78089e-07 prot_Q3E786 + ATP + sedoheptulose 7-phosphate → ADP + H+ + sedoheptulose 1,7-bisphosphate  (cytoplasm)

359. r_2126No1
   3.42936e-06 prot_P36136 + sedoheptulose 1,7-bisphosphate → phosphate + sedoheptulose 7-phosphate  (cytoplasm)

360. r_1049No2
   pmet_r_1049 + 4.02576e-06 prot_P23254 → glyceraldehyde 3-phosphate + sedoheptulose 7-phosphate  (cytoplasm)

361. r_1049_REVNo2
   pmet_r_1049_REV + 4.02576e-06 prot_P23254 → D-xylulose 5-phosphate + ribose-5-phosphate  (cytoplasm)

362. r_0902_REVNo1
   2.05914e-06 prot_P07283 + D-mannose 6-phosphate → D-mannose 1-phosphate  (cytoplasm)

363. r_0722No1
   1.41796e-06 prot_P41940 + D-mannose 1-phosphate + GTP + H+ → diphosphate + GDP-alpha-D-mannose  (cytoplasm)

364. r_0902No1
   6.31313e-05 prot_P07283 + D-mannose 1-phosphate → D-mannose 6-phosphate  (cytoplasm)

365. r_0758No1
   2.89352e-05 prot_P11986 + D-glucose 6-phosphate → 1D-myo-inositol 1-phosphate  (cytoplasm)

366. arm_r_0757
   1D-myo-inositol 1-phosphate + H2O → pmet_r_0757  (cytoplasm)

367. r_0757No1
   pmet_r_0757 + 1.03648e-06 prot_Q05533 → myo-inositol + phosphate  (cytoplasm)

368. r_0757No2
   pmet_r_0757 + 1.03648e-06 prot_P38710 → myo-inositol + phosphate  (cytoplasm)

369. arm_r_0888
   D-glucose 6-phosphate → pmet_r_0888  (cytoplasm)

370. r_0888No1
   pmet_r_0888 + 1.29199e-06 prot_P33401 → D-glucose 1-phosphate  (cytoplasm)

371. r_1084No1
   1.02881e-05 prot_P32861 + D-glucose 1-phosphate + H+ + UTP → diphosphate + UDP-D-glucose  (cytoplasm)

372. arm_r_0005
   UDP-D-glucose → pmet_r_0005  (cytoplasm)

373. arm_r_0510
   H2O + UDP-D-glucose → pmet_r_0510  (cytoplasm)

374. r_0510No1
   pmet_r_0510 + 1.47265e-06 prot_P23337 + 1.47265e-06 prot_P47011 → glycogen + H+ + UDP  (cytoplasm)

375. r_0463No1
   1.08085e-07 prot_Q06625 + glycogen + H2O → D-glucose  (cytoplasm)

376. arm_r_0534
   ATP + D-glucose → pmet_r_0534  (cytoplasm)

377. r_0534No1
   pmet_r_0534 + 1.01379e-06 prot_P17709 → ADP + D-glucose 6-phosphate + H+  (cytoplasm)

378. r_0534No2
   pmet_r_0534 + 1.01379e-06 prot_P04806 → ADP + D-glucose 6-phosphate + H+  (cytoplasm)

379. r_0534No3
   pmet_r_0534 + 2.19241e-06 prot_P04807 → ADP + D-glucose 6-phosphate + H+  (cytoplasm)

380. r_0511No1
   5.50055e-06 prot_P0C5S1 + glycogen + phosphate → D-glucose 1-phosphate  (cytoplasm)

381. arm_r_0888_REV
   D-glucose 1-phosphate → pmet_r_0888_REV  (cytoplasm)

382. r_0888_REVNo1
   pmet_r_0888_REV + 1.29199e-06 prot_P33401 → D-glucose 6-phosphate  (cytoplasm)

383. r_0888_REVNo2
   pmet_r_0888_REV + 1.29199e-06 prot_P37012 → D-glucose 6-phosphate  (cytoplasm)

384. r_1071_REVNo1
   7.71605e-06 prot_P08431 + D-glucose 1-phosphate + UDP-D-galactose → alpha-D-galactose 1-phosphate + UDP-D-glucose  (cytoplasm)

385. r_0459No1
   7.71605e-06 prot_P08431 + alpha-D-galactose 1-phosphate + H+ + UTP → diphosphate + UDP-D-galactose  (cytoplasm)

386. r_1070_REVNo1
   6.80828e-06 prot_P04397 + UDP-D-galactose → UDP-D-glucose  (cytoplasm)

387. r_1068No1
   0.000730994 prot_Q06321 + ergosterol + UDP-D-glucose → ergosterol 3-beta-D-glucoside + H+ + UDP  (cytoplasm)

388. r_1070No1
   6.80828e-06 prot_P04397 + UDP-D-glucose → UDP-D-galactose  (cytoplasm)

389. r_1071No1
   7.71605e-06 prot_P08431 + alpha-D-galactose 1-phosphate + UDP-D-glucose → D-glucose 1-phosphate + UDP-D-galactose  (cytoplasm)

390. r_1084_REVNo1
   1.02881e-05 prot_P32861 + diphosphate + UDP-D-glucose → D-glucose 1-phosphate + H+ + UTP  (cytoplasm)

391. ribonucleoside-triphosphate reductase (UTP)
   UTP + TRX1 → dUTP + H2O + TRX1 disulphide  (cytoplasm)
   Genes: TRX2 [YGR209C]

392. r_0738No1
   9.74659e-06 prot_P07277 + (R)-mevalonate + UTP → (R)-5-phosphomevalonic acid + H+ + UDP  (cytoplasm)

393. r_1069No1
   7.86906e-05 prot_P43123 + H+ + N-acetyl-alpha-D-glucosamine 1-phosphate + UTP → diphosphate + UDP-N-acetyl-alpha-D-glucosamine  (cytoplasm)

394. r_1069_REVNo1
   3.30688e-05 prot_P43123 + diphosphate + UDP-N-acetyl-alpha-D-glucosamine → H+ + N-acetyl-alpha-D-glucosamine 1-phosphate + UTP  (cytoplasm)

395. r_0882_REVNo1
   9.44822e-05 prot_P38628 + N-acetyl-alpha-D-glucosamine 1-phosphate → N-acetyl-D-glucosamine 6-phosphate  (cytoplasm)

396. r_0882No1
   9.44822e-05 prot_P38628 + N-acetyl-D-glucosamine 6-phosphate → N-acetyl-alpha-D-glucosamine 1-phosphate  (cytoplasm)

397. r_0760_REVNo1
   7.30994e-06 prot_P43577 + CoA + H+ + N-acetyl-D-glucosamine 6-phosphate → acetyl-CoA + alpha-D-glucosamine 6-phosphate  (cytoplasm)

398. r_0109No1
   7.71605e-10 prot_P48445 + 7.71605e-10 prot_Q00955 + acetyl-CoA + ATP + bicarbonate → ADP + H+ + malonyl-CoA + phosphate  (cytoplasm)

399. r_2140No1
   0.00017854 prot_P07149 + 0.00017854 prot_P19097 + acetyl-CoA + 21 H+ + 7 malonyl-CoA + 14 NADPH → 7 CO2 + 7 CoA + 7 H2O + 14 NADP(+) + palmitoyl-CoA  (cytoplasm)

400. r_2141No1
   0.000204045 prot_P07149 + 0.000204045 prot_P19097 + acetyl-CoA + 24 H+ + 8 malonyl-CoA + 16 NADPH → 8 CO2 + 8 CoA + 8 H2O + 16 NADP(+) + stearoyl-CoA  (cytoplasm)

401. r_0549No1
   2.27687e-06 prot_Q3E7Z0 + acetyl-CoA + L-homoserine → CoA + O-acetyl-L-homoserine  (cytoplasm)

402. r_0812No1
   1.28008e-07 prot_P06106 + methanethiol + O-acetyl-L-homoserine → acetate + H+ + L-methionine  (cytoplasm)

403. r_0760No1
   7.30994e-06 prot_P43577 + acetyl-CoA + alpha-D-glucosamine 6-phosphate → CoA + H+ + N-acetyl-D-glucosamine 6-phosphate  (cytoplasm)

404. r_0890_REVNo1
   9.44822e-05 prot_P38628 + alpha-D-glucosamine 6-phosphate → alpha-D-glucosamine 1-phosphate  (cytoplasm)

405. r_0890No1
   9.44822e-05 prot_P38628 + alpha-D-glucosamine 1-phosphate → alpha-D-glucosamine 6-phosphate  (cytoplasm)

406. r_0510No2
   pmet_r_0510 + 1.22585e-06 prot_P23337 + 1.22585e-06 prot_P36143 → glycogen + H+ + UDP  (cytoplasm)

407. r_0510No3
   pmet_r_0510 + 1.47775e-06 prot_P27472 + 1.47775e-06 prot_P47011 → glycogen + H+ + UDP  (cytoplasm)

408. r_0510No4
   pmet_r_0510 + 1.22938e-06 prot_P27472 + 1.22938e-06 prot_P36143 → glycogen + H+ + UDP  (cytoplasm)

409. r_0888No2
   pmet_r_0888 + 1.29199e-06 prot_P37012 → D-glucose 1-phosphate  (cytoplasm)

410. r_1050No2
   pmet_r_1050 + 4.02576e-06 prot_P23254 → D-fructose 6-phosphate + glyceraldehyde 3-phosphate  (cytoplasm)

411. r_0486_REVNo2
   pmet_r_0486_REV + 1.12461e-05 prot_P00360 → glyceraldehyde 3-phosphate + NAD + phosphate  (cytoplasm)

412. r_0486_REVNo3
   pmet_r_0486_REV + 1.12461e-05 prot_P00358 → glyceraldehyde 3-phosphate + NAD + phosphate  (cytoplasm)

413. r_0486No2
   pmet_r_0486 + 1.12461e-05 prot_P00360 → 1,3-bisphospho-D-glycerate + H+ + NADH  (cytoplasm)

414. r_0486No3
   pmet_r_0486 + 1.12461e-05 prot_P00358 → 1,3-bisphospho-D-glycerate + H+ + NADH  (cytoplasm)

415. r_0694No1
   2.31481e-05 prot_P47125 + L-tryptophan + oxygen → N-formyl-L-kynurenine  (cytoplasm)

416. r_0762No1
   1.72533e-06 prot_Q04066 + H2O + N-formyl-L-kynurenine → formate + H+ + L-kynurenine  (cytoplasm)

417. r_0018_REVNo2
   pmet_r_0018_REV + 9.99201e-07 prot_P53090 → 2-oxoadipic acid + L-glutamate  (cytoplasm)

418. r_0018_REVNo3
   pmet_r_0018_REV + 3.62161e-05 prot_P47039 → 2-oxoadipic acid + L-glutamate  (cytoplasm)

419. r_0537No1
   1.29803e-07 prot_P38635 + H2O + L-histidinol phosphate → L-histidinol + phosphate  (cytoplasm)

420. r_0536No1
   7.93651e-06 prot_P00815 + H2O + L-histidinol + 2 NAD → 3 H+ + L-histidine + 2 NADH  (cytoplasm)

421. r_0563No1
   2.01288e-06 prot_P33734 + 5-[(5-phospho-1-deoxy-D-ribulos-1-ylamino)methylideneamino]-1-(5-phospho-D-ribosyl)imidazole-4-carboxamide + L-glutamine → AICAR + D-erythro-1-(imidazol-4-yl)glycerol 3-phosphate + H+ + L-glutamate  (cytoplasm)

422. r_0564No1
   2.95508e-10 prot_P06633 + D-erythro-1-(imidazol-4-yl)glycerol 3-phosphate → 3-(imidazol-4-yl)-2-oxopropyl dihydrogen phosphate + H2O  (cytoplasm)

423. r_0768No1
   4.34028e-05 prot_P38795 + ATP + deamido-NAD(+) + H2O + L-glutamine → AMP + diphosphate + H+ + L-glutamate + NAD  (cytoplasm)

424. r_0915No1
   9.57854e-05 prot_P04046 + H2O + L-glutamine + PRPP → 5-phosphoribosylamine + diphosphate + L-glutamate  (cytoplasm)

425. r_0914No1
   0.000277778 prot_P07244 + 5-phosphoribosylamine + ATP + L-glycine → 5-phospho-ribosyl-glycineamide + ADP + H+ + phosphate  (cytoplasm)

426. r_1031_REVNo2
   pmet_r_1031_REV + 0.000138889 prot_Q08645 → ATP + L-glutamate + THF  (cytoplasm)

427. r_1031No2
   pmet_r_1031 + 0.000138889 prot_Q08645 → 5,6,7,8-tetrahydrofolyl-L-glutamic acid + ADP + H+ + phosphate  (cytoplasm)

428. 5'-nucleotidase (dTMP)
   dTMP + H2O → phosphate + thymidine  (cytoplasm)

429. thymidine kinase (ATP:thymidine)
   ATP + thymidine → ADP + dTMP + H+  (cytoplasm)

430. r_0502_REVNo1
   4.34028e-07 prot_P37291 + 5,10-methylenetetrahydrofolate + H2O + L-glycine → L-serine + THF  (cytoplasm)

431. arm_r_0185
   H2O + NAD + phenylacetaldehyde → pmet_r_0185  (cytoplasm)

432. r_0185No2
   pmet_r_0185 + 8.76271e-06 prot_P47771 → 2 H+ + NADH + phenylacetic acid  (cytoplasm)

433. ribonucleoside-triphosphate reductase (ATP)
   ATP + TRX1 → dATP + H2O + TRX1 disulphide  (cytoplasm)
   Genes: TRX2 [YGR209C]

434. ribonucleoside-triphosphate reductase (GTP)
   GTP + TRX1 → dGTP + H2O + TRX1 disulphide  (cytoplasm)
   Genes: TRX2 [YGR209C]

435. nucleoside-triphosphatase (dGTP)
   dGTP + H2O → dGDP + H+ + phosphate  (cytoplasm)

436. nucleoside-diphosphatase (dGDP)
   dGDP + H2O → dGMP + H+ + phosphate  (cytoplasm)

437. 5'-nucleotidase (dGMP)
   dGMP + H2O → 2'-deoxyguanosine + phosphate  (cytoplasm)

438. r_0330No1
   3.08642e-06 prot_P15454 + ATP + dGMP → ADP + dGDP  (cytoplasm)

439. r_0798No1
   1.33227e-07 prot_P36010 + ATP + dGDP → ADP + dGTP  (cytoplasm)

440. r_0330_REVNo1
   7.0502e-07 prot_P15454 + ADP + dGDP → ATP + dGMP  (cytoplasm)

441. arm_r_0550
   hydrogen peroxide + TRX1 → pmet_r_0550  (cytoplasm)

442. r_0550No1
   pmet_r_0550 + 2.90259e-07 prot_P22803 + 2.90259e-07 prot_Q04120 → 2 H2O + TRX1 disulphide  (cytoplasm)

443. r_0550No2
   pmet_r_0550 + 2.90259e-07 prot_P22217 + 2.90259e-07 prot_Q04120 → 2 H2O + TRX1 disulphide  (cytoplasm)

444. arm_r_0883
   3'-phospho-5'-adenylyl sulfate + TRX1 → pmet_r_0883  (cytoplasm)

445. r_0883No1
   pmet_r_0883 + 7.93651e-05 prot_P18408 + 7.93651e-05 prot_P22803 → adenosine 3',5'-bismonophosphate + 2 H+ + sulphite + TRX1 disulphide  (cytoplasm)

446. r_0032No1
   2.10438e-05 prot_P32179 + adenosine 3',5'-bismonophosphate + H2O → AMP + phosphate  (cytoplasm)

447. r_0883No2
   pmet_r_0883 + 7.93651e-05 prot_P18408 + 7.93651e-05 prot_P22217 → adenosine 3',5'-bismonophosphate + 2 H+ + sulphite + TRX1 disulphide  (cytoplasm)

448. arm_r_0974
   ADP + TRX1 → pmet_r_0974  (cytoplasm)

449. r_0974No1
   pmet_r_0974 + 2.15332e-05 prot_P21524 → dADP + H2O + TRX1 disulphide  (cytoplasm)

450. r_0974No2
   pmet_r_0974 + 2.15332e-05 prot_P49723 → dADP + H2O + TRX1 disulphide  (cytoplasm)

451. r_0974No3
   pmet_r_0974 + 2.15332e-05 prot_P21672 → dADP + H2O + TRX1 disulphide  (cytoplasm)

452. r_0974No4
   pmet_r_0974 + 2.15332e-05 prot_P09938 → dADP + H2O + TRX1 disulphide  (cytoplasm)

453. arm_r_0976
   CDP + TRX1 → pmet_r_0976  (cytoplasm)

454. r_0976No1
   pmet_r_0976 + 2.15332e-05 prot_P21524 → dCDP + H2O + TRX1 disulphide  (cytoplasm)

455. cytidylate kinase (dCMP) (reversible)
   ADP + dCDP → ATP + dCMP  (cytoplasm)

456. 5'-nucleotidase (dCMP)
   dCMP + H2O → deoxycytidine + phosphate  (cytoplasm)

457. r_0329No1
   5.78704e-05 prot_Q06549 + deoxycytidine + H+ + H2O → 2'-deoxyuridine + ammonium  (cytoplasm)

458. deoxyuridine kinase (ATP:deoxyuridine)
   2'-deoxyuridine + ATP → ADP + dUMP + H+  (cytoplasm)

459. 5'-nucleotidase (dUMP)
   dUMP + H2O → 2'-deoxyuridine + phosphate  (cytoplasm)

460. r_1079No1
   6.77507e-07 prot_P15700 + ATP + dUMP → ADP + dUDP  (cytoplasm)

461. r_0326_REVNo1
   1.98413e-07 prot_P06773 + ammonium + dUMP → dCMP + H+ + H2O  (cytoplasm)

462. cytidylate kinase (dCMP)
   ATP + dCMP → ADP + dCDP  (cytoplasm)

463. r_0797No1
   1.33227e-07 prot_P36010 + ATP + dCDP → ADP + dCTP  (cytoplasm)

464. r_0326No1
   1.98413e-07 prot_P06773 + dCMP + H+ + H2O → ammonium + dUMP  (cytoplasm)

465. r_0976No2
   pmet_r_0976 + 2.15332e-05 prot_P49723 → dCDP + H2O + TRX1 disulphide  (cytoplasm)

466. r_0976No3
   pmet_r_0976 + 2.15332e-05 prot_P21672 → dCDP + H2O + TRX1 disulphide  (cytoplasm)

467. r_0976No4
   pmet_r_0976 + 2.15332e-05 prot_P09938 → dCDP + H2O + TRX1 disulphide  (cytoplasm)

468. arm_r_0978
   GDP + TRX1 → pmet_r_0978  (cytoplasm)

469. r_0978No1
   pmet_r_0978 + 2.15332e-05 prot_P21524 → dGDP + H2O + TRX1 disulphide  (cytoplasm)

470. r_0978No2
   pmet_r_0978 + 2.15332e-05 prot_P49723 → dGDP + H2O + TRX1 disulphide  (cytoplasm)

471. r_0978No3
   pmet_r_0978 + 2.15332e-05 prot_P21672 → dGDP + H2O + TRX1 disulphide  (cytoplasm)

472. r_0978No4
   pmet_r_0978 + 2.15332e-05 prot_P09938 → dGDP + H2O + TRX1 disulphide  (cytoplasm)

473. r_1038No2
   pmet_r_1038 + 8.34168e-06 prot_P22217 + 8.34168e-06 prot_P29509 → NADP(+) + TRX1  (cytoplasm)

474. r_1038No3
   pmet_r_1038 + 8.34168e-06 prot_P29509 → NADP(+) + TRX1  (cytoplasm)

475. r_0885No1
   0.000241546 prot_P33412 + CTP + H+ + O-phosphoethanolamine → CDP-ethanolamine + diphosphate  (cytoplasm)

476. r_0737No1
   9.74659e-06 prot_P07277 + (R)-mevalonate + GTP → (R)-5-phosphomevalonic acid + GDP + H+  (cytoplasm)

477. r_0558No2
   pmet_r_0558 + 0.0053387 prot_P12683 → (R)-mevalonate + CoA + 2 NADP(+)  (cytoplasm)

478. L-2-amino-3-oxobutanoate decarboxylation (spontaneous)
   H+ + L-2-amino-3-oxobutanoate → aminoacetone + CO2  (cytoplasm)

479. Aminoacetone:oxygen oxidoreductase(deaminating)(flavin-containing)
   aminoacetone + H2O + oxygen → ammonium + hydrogen peroxide + methylglyoxal  (cytoplasm)

480. r_0676_REVNo1
   3.08642e-07 prot_Q05016 + H+ + L-2-amino-3-oxobutanoate + NADPH → L-allothreonine + NADP(+)  (cytoplasm)

481. r_0675No1
   6.45995e-06 prot_P37303 + L-allothreonine → acetaldehyde + L-glycine  (cytoplasm)

482. r_0481No2
   pmet_r_0481 + 3.08642e-07 prot_P41921 + 3.08642e-07 prot_Q03855 → 2 glutathione + NADP(+)  (cytoplasm)

483. r_0481No3
   pmet_r_0481 + 3.08642e-07 prot_P17695 + 3.08642e-07 prot_P41921 → 2 glutathione + NADP(+)  (cytoplasm)

484. r_0481No4
   pmet_r_0481 + 3.08642e-07 prot_P32642 + 3.08642e-07 prot_P41921 → 2 glutathione + NADP(+)  (cytoplasm)

485. arm_r_0483_REV
   glutathione disulfide + 2 H2O → pmet_r_0483_REV  (cytoplasm)

486. r_0483_REVNo1
   pmet_r_0483_REV + 4.14594e-07 prot_P38143 → 2 glutathione + hydrogen peroxide  (cytoplasm)

487. r_0483_REVNo2
   pmet_r_0483_REV + 2.90259e-07 prot_P25373 → 2 glutathione + hydrogen peroxide  (cytoplasm)

488. r_0483_REVNo3
   pmet_r_0483_REV + 2.90259e-07 prot_P17695 → 2 glutathione + hydrogen peroxide  (cytoplasm)

489. r_0483_REVNo4
   pmet_r_0483_REV + 2.90259e-07 prot_P40581 → 2 glutathione + hydrogen peroxide  (cytoplasm)

490. r_0483_REVNo5
   pmet_r_0483_REV + 4.14594e-07 prot_P36014 → 2 glutathione + hydrogen peroxide  (cytoplasm)

491. r_0483No2
   pmet_r_0483 + 2.90259e-07 prot_P25373 → glutathione disulfide + 2 H2O  (cytoplasm)

492. r_0483No3
   pmet_r_0483 + 2.90259e-07 prot_P17695 → glutathione disulfide + 2 H2O  (cytoplasm)

493. r_0483No4
   pmet_r_0483 + 2.90259e-07 prot_P40581 → glutathione disulfide + 2 H2O  (cytoplasm)

494. r_0483No5
   pmet_r_0483 + 4.14594e-07 prot_P36014 → glutathione disulfide + 2 H2O  (cytoplasm)

495. r_0678No1
   4.20875e-06 prot_P07702 + 4.20875e-06 prot_P50113 + ATP + H+ + L-2-aminoadipate + NADPH → AMP + diphosphate + L-allysine + NADP(+)  (cytoplasm)

496. r_0018No2
   pmet_r_0018 + 2.31481e-07 prot_P53090 → 2-oxoglutarate + L-2-aminoadipate  (cytoplasm)

497. r_0018No3
   pmet_r_0018 + 1.80375e-07 prot_P47039 → 2-oxoglutarate + L-2-aminoadipate  (cytoplasm)

498. r_0471No2
   pmet_r_0471 + 9.69556e-09 prot_P07262 → H2O + L-glutamate + NADP(+)  (cytoplasm)

499. r_0565No2
   pmet_r_0565 + 0.000694444 prot_P50095 → H+ + NADH + xanthosine-5-phosphate  (cytoplasm)

500. r_0565No3
   pmet_r_0565 + 0.000694444 prot_P50094 → H+ + NADH + xanthosine-5-phosphate  (cytoplasm)

501. r_0774No1
   0.00111111 prot_P39683 + H+ + nicotinate + PRPP → diphosphate + nicotinic acid D-ribonucleotide  (cytoplasm)

502. arm_r_0785
   ATP + H+ + nicotinic acid D-ribonucleotide → pmet_r_0785  (cytoplasm)

503. r_0785No1
   pmet_r_0785 + 7.50751e-07 prot_P53204 → deamido-NAD(+) + diphosphate  (cytoplasm)

504. r_0785No2
   pmet_r_0785 + 7.50751e-07 prot_Q06178 → deamido-NAD(+) + diphosphate  (cytoplasm)

505. r_0786No1
   4.62963e-05 prot_P43619 + 2 H+ + PRPP + quinolinate → CO2 + diphosphate + nicotinic acid D-ribonucleotide  (cytoplasm)

506. r_1091No1
   9.57854e-05 prot_P47165 + 9H-xanthine + PRPP → diphosphate + xanthosine-5-phosphate  (cytoplasm)

507. r_0916No2
   pmet_r_0916 + 4.57775e-06 prot_P38620 + 4.57775e-06 prot_Q12265 → AMP + H+ + PRPP  (cytoplasm)

508. r_0916No3
   pmet_r_0916 + 4.57775e-06 prot_P32895 + 4.57775e-06 prot_P38689 → AMP + H+ + PRPP  (cytoplasm)

509. r_0907No2
   pmet_r_0907 + 1.29199e-06 prot_P37012 → ribose-5-phosphate  (cytoplasm)

510. r_0907No3
   pmet_r_0907 + 1.60565e-06 prot_Q03262 → ribose-5-phosphate  (cytoplasm)

511. r_0526No1
   4.28009e-07 prot_Q07729 + guanine + H+ + H2O → 9H-xanthine + ammonium  (cytoplasm)

512. r_0820No2
   pmet_r_0820 + 0.000213675 prot_P30402 → orotate + PRPP  (cytoplasm)

513. r_0821No1
   4.87329e-07 prot_P03962 + H+ + orotidine 5'-(dihydrogen phosphate) → CO2 + UMP  (cytoplasm)

514. r_0820_REVNo2
   pmet_r_0820_REV + 2.57202e-05 prot_P30402 → diphosphate + orotidine 5'-(dihydrogen phosphate)  (cytoplasm)

515. r_0455No1
   1.80375e-05 prot_P32614 + FADH2 + fumarate → FAD + succinate  (cytoplasm)

516. r_0889No2
   pmet_r_0889 + 7.63126e-06 prot_P38720 → CO2 + D-ribulose 5-phosphate + NADPH  (cytoplasm)

517. spontaneous kynurenic acid to quinaldic acid
   kynurenic acid → quinaldic acid  (cytoplasm)

518. r_0278No1
   7.69468e-07 prot_P32178 + chorismate → prephenate  (cytoplasm)

519. r_0938No1
   1.43777e-07 prot_P32452 + H+ + prephenate → CO2 + H2O + keto-phenylpyruvate  (cytoplasm)

520. arm_r_0962
   ADP + H+ + phosphoenolpyruvate → pmet_r_0962  (cytoplasm)

521. r_0962No1
   pmet_r_0962 + 1.19732e-06 prot_P00549 → ATP + pyruvate  (cytoplasm)

522. r_0962No2
   pmet_r_0962 + 1.19732e-06 prot_P52489 → ATP + pyruvate  (cytoplasm)

523. arm_r_0366_REV
   H2O + phosphoenolpyruvate → pmet_r_0366_REV  (cytoplasm)

524. r_0958No2
   pmet_r_0958 + 4.62963e-06 prot_P11154 → ADP + H+ + oxaloacetate + phosphate  (cytoplasm)

525. r_0315No1
   8.68056e-05 prot_P27515 + cytidine + GTP → CMP + GDP + H+  (cytoplasm)

526. spontaneous 2-amino-3-carboxymuconate-6-semialdehyde to quinolinate
   2-amino-3-carboxymuconate-6-semialdehyde → H2O + quinolinate  (cytoplasm)

527. lysoPA phosphatase (16:0), cytoplasm
   H2O + 1-acyl-sn-glycerol 3-phosphate (16:0) → phosphate + 1-monoglyceride (16:0)  (cytoplasm)
   Genes: PHM8 [YER037W]

528. lysoPA phosphatase (16:1), cytoplasm
   H2O + 1-acyl-sn-glycerol 3-phosphate (16:1) → phosphate + 1-monoglyceride (16:1)  (cytoplasm)
   Genes: PHM8 [YER037W]

529. lysoPA phosphatase (18:0), cytoplasm
   H2O + 1-acyl-sn-glycerol 3-phosphate (18:0) → phosphate + 1-monoglyceride (18:0)  (cytoplasm)
   Genes: PHM8 [YER037W]

530. lysoPA phosphatase (18:1), cytoplasm
   H2O + 1-acyl-sn-glycerol 3-phosphate (18:1) → phosphate + 1-monoglyceride (18:1)  (cytoplasm)
   Genes: PHM8 [YER037W]

531. isa dolichol
   tetradecaprenyl diphosphate → 0.636364 dolichol  (lipid particle)

532. isa dolichol
   pentadecaprenyl diphosphate → 0.681818 dolichol  (lipid particle)

533. isa dolichol
   hexadecaprenyl diphosphate → 0.727273 dolichol  (lipid particle)

534. isa dolichol
   heptadecaprenyl diphosphate → 0.772727 dolichol  (lipid particle)

535. isa dolichol
   octadecaprenyl diphosphate → 0.818182 dolichol  (lipid particle)

536. isa dolichol
   nonadecaprenyl diphosphate → 0.863636 dolichol  (lipid particle)

537. isa dolichol
   icosaprenyl diphosphate → 0.909091 dolichol  (lipid particle)

538. isa dolichol
   henicosaprenyl diphosphate → 0.954545 dolichol  (lipid particle)

539. isa dolichol
   docosaprenyl diphosphate → dolichol  (lipid particle)

540. isa IPC
   inositol-P-ceramide B' (C24) → 0.96 inositol-P-ceramide  (golgi)

541. isa complex sphingolipid
   inositol-P-ceramide → 0.806452 complex sphingolipid  (golgi)

542. isa IPC
   inositol-P-ceramide B' (C26) → inositol-P-ceramide  (golgi)